Methionine Metabolism in Clostridium cadaveris AGR2141
Subsystem of EMBL GEMs Clostridium cadaveris AGR2141, a genome-scale metabolic model of Clostridium cadaveris AGR2141. It holds 11 reactions and 10 genes.
The model file names no subsystems; reactions are grouped by the subsystem or pathway that their identifiers have in BiGG, VMH, KEGG or MetaCyc, so a group may be only a fragment of its pathway.

- S-Adenosyl-L-homocysteine + H2O → Adenine + S-Ribosyl-L-homocysteine in the cytosol. S-adenosylhomocysteine nucleosidase (EC 3.2.2.9), encoded by KQH81_RS00990 [WP_027639766_1].
- L-Cystathionine + H2O → L-Homocysteine + Ammonium + Pyruvate in the cytosol. Cystathionine b-lyase (EC 4.4.1.8), encoded by KQH81_RS10255 [WP_027640035_1].
- L-Homocysteine + L-Serine → L-Cystathionine + H2O in the cytosol. Cystathionine beta synthase (EC 4.2.1.22), no gene assigned.
- 5-Methyltetrahydrofolate + L-Homocysteine → H+ + L-Methionine + 5,6,7,8-Tetrahydrofolate in the cytosol. Methionine synthase (EC 2.1.1.13), encoded by KQH81_RS07305 [WP_027638049_1] or KQH81_RS07310 [WP_027638050_1].
- ATP + H2O + L-Methionine → S-Adenosyl-L-methionine + Phosphate + Diphosphate in the cytosol. Methionine adenosyltransferase (EC 2.5.1.6), encoded by WP_027637442.1 or WP_027638719.1.
- S-Adenosyl-L-methionine + Cytosine ⇌ S-Adenosyl-L-homocysteine + H+ + 5-Methylcytosine in the cytosol. Cytosine 5 methyltransferase (EC 2.1.1.37), no gene assigned.
- H2O + L-Methionine → 2-Oxobutanoate + Ammonium + Methanethiol in the cytosol. Methionine g lyase (EC 4.4.1.11), encoded by WP_027639614.1.
- Hydrogen peroxide + L-Methionine → H2O + L-Methionine Sulfoxide in the cytosol. Methionine oxidation (spontaneous), spontaneous (no gene).
- L-Methionine Sulfoxide + Reduced thioredoxin → H2O + L-Methionine + Oxidized thioredoxin in the cytosol. L-methionine-S-oxide reductase (EC 1.8.4.14), encoded by msrA [WP_027639035_1] or msrB [WP_027639205_1] or (trxA [WP_027637298_1] and msrA [WP_027639035_1]).
- Hydrogen peroxide + L-Methionine → H2O + L-methionine-R-sulfoxide in the cytosol. Methionine oxidation 2 (spontaneous), spontaneous (no gene).
- L-methionine-R-sulfoxide + Reduced thioredoxin → H2O + L-Methionine + Oxidized thioredoxin in the cytosol. L-methionine-R-sulfoxide reductase (EC 1.8.4.14), encoded by msrB [WP_027639205_1].